Microbial metabolism in diverse environments - Bacillus subtilis QB928 (part 2 of 2)
KEGG pathway bsq01120
Organism: Bacillus subtilis QB928 (Prokaryotes > Bacteria > Bacilli > Bacillus)
Projected from a reference pathway through KEGG orthologs, so not all of it need apply to this organism.

## Further reactions
2-Oxoglutarate <=> Succinyl-CoA. 2-Oxoglutarate + CoA + NAD+ <=> Succinyl-CoA + CO2 + NADH + H+ (R08549, EC 1.2.1.105). Catalysed by 2-oxoglutarate dehydrogenase E1 component: odhA (B657_19370); dihydrolipoyl dehydrogenase: acoL, pdhD, lpdV; 2-oxoglutarate dehydrogenase E2 component (dihydrolipoamide succinyltransferase): odhB (B657_19360).
4-Aminobutanoate <=> Succinate semialdehyde. 4-Aminobutanoate + 2-Oxoglutarate <=> Succinate semialdehyde + L-Glutamate (R01648, EC 2.6.1.19). Catalysed by 4-aminobutyrate aminotransferase / (S)-3-amino-2-methylpropionate transaminase / 5-aminovalerate transaminase: gabT.
L-Glutamyl-tRNA(Glu) <=> (S)-4-Amino-5-oxopentanoate. L-Glutamyl-tRNA(Glu) + NADPH + H+ <=> (S)-4-Amino-5-oxopentanoate + tRNA(Glu) + NADP+ (R04109, EC 1.2.1.70). Catalysed by glutamyl-tRNA reductase: hemA (B657_28170).
(S)-4-Amino-5-oxopentanoate <=> 5-Aminolevulinate. 5-Aminolevulinate <=> (S)-4-Amino-5-oxopentanoate (R02272, EC 5.4.3.8). Catalysed by glutamate-1-semialdehyde 2,1-aminomutase: gsaB (B657_08710), hemL (B657_28120).
5-Aminolevulinate <=> Porphobilinogen. 2 5-Aminolevulinate <=> Porphobilinogen + 2 H2O (R00036, EC 4.2.1.24). Catalysed by porphobilinogen synthase: hemB (B657_28130).
Porphobilinogen <=> Hydroxymethylbilane. 4 Porphobilinogen + H2O <=> Hydroxymethylbilane + 4 Ammonia (R00084, EC 2.5.1.61). Catalysed by hydroxymethylbilane synthase: hemC (B657_28150).
Hydroxymethylbilane <=> Uroporphyrinogen III. Hydroxymethylbilane <=> Uroporphyrinogen III + H2O (R03165, EC 4.2.1.75). Catalysed by uroporphyrinogen-III synthase: yjjA (B657_12230), hemD (B657_28140); uroporphyrinogen III methyltransferase / synthase: nasF (B657_03280).
Uroporphyrinogen III <=> Precorrin 2. 2 S-Adenosyl-L-methionine + Uroporphyrinogen III <=> 2 S-Adenosyl-L-homocysteine + Precorrin 2 (R03194, EC 2.1.1.107). Catalysed by uroporphyrin-III C-methyltransferase: sumT (B657_15610); uroporphyrinogen III methyltransferase / synthase: nasF.
3-Phospho-D-glycerate <=> 3-Phosphonooxypyruvate. 3-Phospho-D-glycerate + NAD+ <=> 3-Phosphonooxypyruvate + NADH + H+ (R01513, EC 1.1.1.95). Catalysed by D-3-phosphoglycerate dehydrogenase / 2-oxoglutarate reductase: yoaD (B657_18560), serA (B657_23070).
Glycerone phosphate <=> Methylglyoxal. Glycerone phosphate <=> Methylglyoxal + Orthophosphate (R01016, EC 4.2.3.3). Catalysed by methylglyoxal synthase: mgsA (B657_22480).
D-Ribose 5-phosphate <=> 5-Phospho-alpha-D-ribose 1-diphosphate. ATP + D-Ribose 5-phosphate <=> AMP + 5-Phospho-alpha-D-ribose 1-diphosphate (R01049, EC 2.7.6.1). Catalysed by ribose-phosphate pyrophosphokinase: prs (B657_00510).
D-Lysine <=> 6-Amino-2-oxohexanoate. D-Lysine + 2-Oxo acid <=> 6-Amino-2-oxohexanoate + D-Amino acid (R02851, EC 2.6.1.21). Catalysed by D-alanine transaminase: dat (B657_09670).
L-Serine <=> O-Acetyl-L-serine. L-Serine + Acetyl-CoA <=> O-Acetyl-L-serine + CoA (R00586, EC 2.3.1.30). Catalysed by serine O-acetyltransferase: cysE (B657_00930).
Hydrogen sulfide + O-Acetyl-L-serine <=> Acetate + L-Cysteine. O-Acetyl-L-serine + Hydrogen sulfide <=> L-Cysteine + Acetate (R00897, EC 2.5.1.47). Catalysed by cysteine synthase: cysK (B657_00730), ytkP (B657_29970).
L-Serine <=> 5,10-Methylenetetrahydromethanopterin. L-Serine + 5,6,7,8-Tetrahydromethanopterin <=> 5,10-Methylenetetrahydromethanopterin + Glycine + H2O (R09099, EC 2.1.2.1). Catalysed by glycine hydroxymethyltransferase: glyA.
2-Phospho-D-glycerate <=> 3-Phospho-D-glycerate (R01518, EC 5.4.2.12). Catalysed by 2,3-bisphosphoglycerate-independent phosphoglycerate mutase: pgm (B657_33910).
alpha-D-Glucose 6-phosphate <=> beta-D-Fructose 6-phosphate (R02740, EC 5.3.1.9). Catalysed by glucose-6-phosphate isomerase: pgi.
4-Hydroxybenzoate <=> Phenol. 4-Hydroxybenzoate <=> Phenol + CO2 (R01238, EC 4.1.1.61). Catalysed by vanillate/4-hydroxybenzoate decarboxylase subunit C: ubiD (B657_03640); flavin prenyltransferase: ubiX (B657_03630); vanillate/4-hydroxybenzoate decarboxylase subunit D: bsdD (B657_03651).
Formate <=> CO2. Formate + NAD+ <=> H+ + CO2 + NADH (R00519, EC 1.17.1.9). Catalysed by formate dehydrogenase major subunit: yjgC (B657_12160), yrhE (B657_27220).
2,3-Dihydroxytoluene <=> 2-Hydroxy-6-keto-2,4-heptadienoate. 2,3-Dihydroxytoluene + Oxygen <=> 2-Hydroxy-6-keto-2,4-heptadienoate (R04089, EC 1.13.11.2). Catalysed by catechol 2,3-dioxygenase: catE.
Formaldehyde <=> Formate. Formaldehyde + NAD+ + H2O <=> Formate + NADH + H+ (R00604, EC 1.2.1.46). Catalysed by glutathione-independent formaldehyde dehydrogenase: yycR (B657_40250).
S-(Hydroxymethyl)glutathione <=> S-Formylglutathione. S-(Hydroxymethyl)glutathione + NAD+ <=> S-Formylglutathione + NADH + H+ (R06983, EC 1.1.1.284). Catalysed by S-(hydroxymethyl)glutathione dehydrogenase / alcohol dehydrogenase: adhB (B657_26970).
D-Gluconic acid <=> 6-Phospho-D-gluconate. ATP + D-Gluconic acid <=> ADP + 6-Phospho-D-gluconate (R01737, EC 2.7.1.12). Catalysed by gluconokinase: gntK (B657_40060).
D-Gluconic acid <=> 2-Keto-D-gluconic acid. D-Gluconic acid + NADP+ <=> 2-Keto-D-gluconic acid + NADPH + H+ (R01739, EC 1.1.1.215). Catalysed by glyoxylate/hydroxypyruvate/2-ketogluconate reductase: yvcT.
2-Dehydro-3-deoxy-D-gluconate <=> (4S)-4,6-Dihydroxy-2,5-dioxohexanoate. 2-Dehydro-3-deoxy-D-gluconate + NAD+ <=> (4S)-4,6-Dihydroxy-2,5-dioxohexanoate + NADH + H+ (R01542, EC 1.1.1.127). Catalysed by 2-dehydro-3-deoxy-D-gluconate 5-dehydrogenase: kduD (B657_22140).
L-Aspartate 4-semialdehyde <=> (2S,4S)-4-Hydroxy-2,3,4,5-tetrahydrodipicolinate. L-Aspartate 4-semialdehyde + Pyruvate <=> (2S,4S)-4-Hydroxy-2,3,4,5-tetrahydrodipicolinate + H2O (R10147, EC 4.3.3.7). Catalysed by 4-hydroxy-tetrahydrodipicolinate synthase: dapA (B657_16770).
3-Hydroxypimeloyl-CoA <=> 3-Oxopimeloyl-CoA. 3-Hydroxypimeloyl-CoA + NAD+ <=> 3-Oxopimeloyl-CoA + NADH + H+ (R05305, EC 1.1.1.35). Catalysed by 3-hydroxyacyl-CoA dehydrogenase: fadN.
3-Oxopimeloyl-CoA <=> Glutaryl-CoA. 3-Oxopimeloyl-CoA + CoA <=> Glutaryl-CoA + Acetyl-CoA (R05586, EC 2.3.1.16). Catalysed by acetyl-CoA acyltransferase: fadA.
Xanthine <=> Urate. Xanthine + NAD+ + H2O <=> Urate + NADH + H+ (R02103, EC 1.17.1.4). Catalysed by xanthine dehydrogenase molybdenum-binding subunit: pucD (B657_32480); xanthine dehydrogenase FAD-binding subunit: pucC (B657_32490); xanthine dehydrogenase iron-sulfur-binding subunit: pucE (B657_32470).
Urate <=> 5-Hydroxyisourate. Urate + Oxygen + H2O <=> 5-Hydroxyisourate + Hydrogen peroxide (R02106, EC 1.7.3.3). Catalysed by urate oxidase / 2-oxo-4-hydroxy-4-carboxy-5-ureidoimidazoline decarboxylase: pucL (B657_32450).
5-Hydroxyisourate <=> 5-Hydroxy-2-oxo-4-ureido-2,5-dihydro-1H-imidazole-5-carboxylate. 5-Hydroxyisourate + H2O <=> 5-Hydroxy-2-oxo-4-ureido-2,5-dihydro-1H-imidazole-5-carboxylate (R06601, EC 3.5.2.17). Catalysed by 5-hydroxyisourate hydrolase: pucM (B657_32460).
5-Hydroxy-2-oxo-4-ureido-2,5-dihydro-1H-imidazole-5-carboxylate <=> (S)-Allantoin. 5-Hydroxy-2-oxo-4-ureido-2,5-dihydro-1H-imidazole-5-carboxylate <=> (S)-Allantoin + CO2 (R06604, EC 4.1.1.97). Catalysed by urate oxidase / 2-oxo-4-hydroxy-4-carboxy-5-ureidoimidazoline decarboxylase: pucL.
(S)-Allantoin <=> Allantoate. (S)-Allantoin + H2O <=> Allantoate (R02425, EC 3.5.2.5). Catalysed by allantoinase: pucH (B657_32410).
Urea <=> HCO3- + Ammonia. Urea + 2 H2O <=> HCO3- + 2 Ammonia (R13420, EC 3.5.1.5). Catalysed by urease subunit alpha: ureC (B657_36640); urease subunit beta: ureB (B657_36650); urease subunit gamma: ureA (B657_36660).
Ammonia <=> L-Glutamine. ATP + L-Glutamate + Ammonia <=> ADP + Orthophosphate + L-Glutamine (R00253, EC 6.3.1.2). Catalysed by glutamine synthetase: glnA (B657_17460).
Allantoate <=> (S)-Ureidoglycine. Allantoate + H2O <=> (S)-Ureidoglycine + Ammonia + CO2 (R02423, EC 3.5.3.9). Catalysed by allantoate deiminase: pucF (B657_32530).
1,3,7-Trimethyluric acid <=> 3,6,8-Trimethylallantoin. 1,3,7-Trimethyluric acid + Oxygen + 2 H2O <=> 3,6,8-Trimethylallantoin + CO2 + Hydrogen peroxide (R07981, EC 1.7.3.3). Catalysed by urate oxidase / 2-oxo-4-hydroxy-4-carboxy-5-ureidoimidazoline decarboxylase: pucL.
3'-Phosphoadenylyl sulfate <=> Adenylyl sulfate. 3'-Phosphoadenylyl sulfate + H2O <=> Adenylyl sulfate + Orthophosphate (R00508, EC 3.1.3.7). Catalysed by bifunctional oligoribonuclease and PAP phosphatase NrnA: nrnA (B657_29250).
O-Succinyl-L-homoserine + Hydrogen sulfide <=> L-Homocysteine + Succinate (R01288, EC 2.5.1.48). Catalysed by cystathionine gamma-synthase: metI (B657_11870).
D-Glucose 1-phosphate <=> UDP-glucose. UTP + D-Glucose 1-phosphate <=> Diphosphate + UDP-glucose (R00289, EC 2.7.7.9). Catalysed by UTP--glucose-1-phosphate uridylyltransferase: yngB (B657_18180), ytdA (B657_30850), gtaB (B657_35670).
UDP-glucose <=> UDP-glucuronate. UDP-glucose + H2O + 2 NAD+ <=> UDP-glucuronate + 2 NADH + 2 H+ (R00286, EC 1.1.1.22). Catalysed by UDPglucose 6-dehydrogenase: ytcA (B657_30860), tuaD (B657_35580), ywqF (B657_36230).
Ethanol <=> Acetaldehyde. Ethanol + NADP+ <=> Acetaldehyde + NADPH + H+ (R00746, EC 1.1.1.2). Catalysed by alcohol dehydrogenase (NADP+): adhA (B657_27010).
Ethanol <=> Acetaldehyde. Ethanol + NAD+ <=> Acetaldehyde + NADH + H+ (R00754, EC 1.1.1.1). Catalysed by S-(hydroxymethyl)glutathione dehydrogenase / alcohol dehydrogenase: adhB.
D-Fructose 1-phosphate <=> Glycerone phosphate. D-Fructose 1-phosphate <=> Glycerone phosphate + D-Glyceraldehyde (R02568, EC 4.1.2.13). Catalysed by fructose-bisphosphate aldolase, class II: fbaA.
alpha-D-Glucose <=> beta-D-Glucose (R01602, EC 5.1.3.3). Catalysed by aldose 1-epimerase: yoxA (B657_18360).
beta-D-Glucose <=> D-Glucono-1,5-lactone. beta-D-Glucose + NAD+ <=> D-Glucono-1,5-lactone + NADH + H+ (R01520, EC 1.1.1.47). Catalysed by glucose 1-dehydrogenase: ycdF (B657_02830), gdh (B657_03930).
beta-D-Glucose <=> D-Glucono-1,5-lactone. beta-D-Glucose + NADP+ <=> D-Glucono-1,5-lactone + NADPH + H+ (R01521, EC 1.1.1.47). Catalysed by glucose 1-dehydrogenase: ycdF, gdh.
beta-D-Glucose <=> beta-D-Glucose 6-phosphate. ATP + beta-D-Glucose <=> ADP + beta-D-Glucose 6-phosphate (R01600, EC 2.7.1.2). Catalysed by glucokinase: glcK (B657_24850).
alpha-D-Glucose <=> alpha-D-Glucose 6-phosphate. ATP + alpha-D-Glucose <=> ADP + alpha-D-Glucose 6-phosphate (R01786, EC 2.7.1.2). Catalysed by glucokinase: glcK.
D-Glucose 1-phosphate <=> alpha-D-Glucose 6-phosphate (R00959, EC 5.4.2.2). Catalysed by phosphoglucomutase: pgcA (B657_09310).
Butanoyl-CoA <=> Crotonoyl-CoA. Butanoyl-CoA + FAD <=> FADH2 + Crotonoyl-CoA (R01175, EC 1.3.8.1). Catalysed by butyryl-CoA dehydrogenase: acdA (B657_37170).
myo-Inositol <=> 2,4,6/3,5-Pentahydroxycyclohexanone. myo-Inositol + NAD+ <=> 2,4,6/3,5-Pentahydroxycyclohexanone + NADH + H+ (R01183, EC 1.1.1.18). Catalysed by myo-inositol 2-dehydrogenase / D-chiro-inositol 1-dehydrogenase: yrbE (B657_27770), iolG (B657_39700).
2,4,6/3,5-Pentahydroxycyclohexanone <=> 3D-3,5/4-Trihydroxycyclohexane-1,2-dione. 2,4,6/3,5-Pentahydroxycyclohexanone <=> 3D-3,5/4-Trihydroxycyclohexane-1,2-dione + H2O (R02782, EC 4.2.1.44). Catalysed by inosose dehydratase: iolE (B657_39720).
3D-3,5/4-Trihydroxycyclohexane-1,2-dione <=> 5-Deoxy-D-glucuronate. 3D-3,5/4-Trihydroxycyclohexane-1,2-dione + H2O <=> 5-Deoxy-D-glucuronate (R08603, EC 3.7.1.22). Catalysed by 3D-(3,5/4)-trihydroxycyclohexane-1,2-dione acylhydrolase (decyclizing): iolD (B657_39730).
5-Deoxy-D-glucuronate <=> 2-Deoxy-5-keto-D-gluconic acid (R08503, EC 5.3.1.30). Catalysed by 5-deoxy-glucuronate isomerase: iolB (B657_39750).
2-Deoxy-5-keto-D-gluconic acid <=> 2-Deoxy-5-keto-D-gluconic acid 6-phosphate. 2-Deoxy-5-keto-D-gluconic acid + ATP <=> 2-Deoxy-5-keto-D-gluconic acid 6-phosphate + ADP (R05661, EC 2.7.1.92). Catalysed by 5-dehydro-2-deoxygluconokinase: iolC (B657_39740).
2-Deoxy-5-keto-D-gluconic acid 6-phosphate <=> Glycerone phosphate. 2-Deoxy-5-keto-D-gluconic acid 6-phosphate <=> 3-Oxopropanoate + Glycerone phosphate (R05378, EC 4.1.2.29). Catalysed by 6-phospho-5-dehydro-2-deoxy-D-gluconate aldolase: iolJ (B657_39670).
Benzoyl phosphate <=> Benzoate. Benzoyl phosphate + H2O <=> Benzoate + Orthophosphate (R01421, EC 3.6.1.7). Catalysed by acylphosphatase: yflL (B657_07640).
D-Glucuronate <=> D-Fructuronate (R01482, EC 5.3.1.12). Catalysed by glucuronate isomerase: uxaC.
L-Homoserine <=> O-Phospho-L-homoserine. ATP + L-Homoserine <=> ADP + O-Phospho-L-homoserine (R01771, EC 2.7.1.39). Catalysed by homoserine kinase: thrB (B657_32240).
O-Phospho-L-homoserine <=> L-Threonine. O-Phospho-L-homoserine + H2O <=> L-Threonine + Orthophosphate (R01466, EC 4.2.3.1). Catalysed by threonine synthase: thrC (B657_32250).
L-Homoserine <=> L-Aspartate 4-semialdehyde. L-Homoserine + NAD+ <=> L-Aspartate 4-semialdehyde + NADH + H+ (R01773, EC 1.1.1.3). Catalysed by homoserine dehydrogenase: hom (B657_32260).
L-Homoserine <=> L-Aspartate 4-semialdehyde. L-Homoserine + NADP+ <=> L-Aspartate 4-semialdehyde + NADPH + H+ (R01775, EC 1.1.1.3). Catalysed by homoserine dehydrogenase: hom.
L-Homoserine <=> O-Succinyl-L-homoserine. Succinyl-CoA + L-Homoserine <=> CoA + O-Succinyl-L-homoserine (R01777, EC 2.3.1.46). Catalysed by homoserine O-succinyltransferase/O-acetyltransferase: metA (B657_21910).
Digalacturonate <=> D-Galacturonate. Digalacturonate + H2O <=> 2 D-Galacturonate (R07413, EC 3.2.1.67). Catalysed by galacturan 1,4-alpha-galacturonidase: lplD (B657_07130).
Pectate <=> 4-(4-Deoxy-alpha-D-gluc-4-enuronosyl)-D-galacturonate. Pectate <=> 4-(4-Deoxy-alpha-D-gluc-4-enuronosyl)-D-galacturonate + Pectate (R02361, EC 4.2.2.2). Catalysed by pectate lyase: pel (B657_07560); pectate lyase C: pelC (B657_34950).
L-Rhamnose <=> L-Rhamnulose (R02437, EC 5.3.1.14). Catalysed by L-rhamnose isomerase: yulE (B657_31180).
L-Rhamnulose <=> L-Rhamnulose 1-phosphate. ATP + L-Rhamnulose <=> ADP + L-Rhamnulose 1-phosphate (R03014, EC 2.7.1.5). Catalysed by rhamnulokinase: yulC (B657_31200).
(S)-Lactate <=> Pyruvate. (S)-Lactate + NAD+ <=> Pyruvate + NADH + H+ (R00703, EC 1.1.1.27). Catalysed by L-lactate dehydrogenase: ldh (B657_03050).
4-Hydroxyphenylacetate <=> 3,4-Dihydroxyphenylacetate. 4-Hydroxyphenylacetate + Oxygen + NADH + H+ <=> 3,4-Dihydroxyphenylacetate + NAD+ + H2O (R02698, EC 1.14.14.9). Catalysed by 4-hydroxyphenylacetate 3-monooxygenase: yoaI (B657_18620).
N-Succinyl-LL-2,6-diaminoheptanedioate <=> LL-2,6-Diaminoheptanedioate. N-Succinyl-LL-2,6-diaminoheptanedioate + H2O <=> Succinate + LL-2,6-Diaminoheptanedioate (R02734, EC 3.5.1.18). Catalysed by succinyl-diaminopimelate desuccinylase: ytjP (B657_29980).
LL-2,6-Diaminoheptanedioate <=> meso-2,6-Diaminoheptanedioate (R02735, EC 5.1.1.7). Catalysed by diaminopimelate epimerase: dapF (B657_32170).
meso-2,6-Diaminoheptanedioate <=> L-Lysine. meso-2,6-Diaminoheptanedioate <=> L-Lysine + CO2 (R00451, EC 4.1.1.20). Catalysed by diaminopimelate decarboxylase: lysA (B657_23380).
4-Hydroxy-3-methoxy-benzaldehyde <=> Vanillate. 4-Hydroxy-3-methoxy-benzaldehyde + NAD+ + H2O <=> Vanillate + NADH + H+ (R05699, EC 1.2.1.67). Catalysed by vanillin dehydrogenase: yfmT (B657_07350).
D-Fructose <=> D-Fructose 1-phosphate. Protein N(pi)-phospho-L-histidine + D-Fructose <=> Protein histidine + D-Fructose 1-phosphate (R03232, EC 2.7.1.202). Catalysed by fructose PTS system EIIBC or EIIC component: fruA (B657_14400).
D-Allose 6-phosphate <=> D-Allulose 6-phosphate (R09030, EC 5.3.1.6). Catalysed by ribose 5-phosphate isomerase B: ywlF.
3-Hydroxy-3-(4-methylpent-3-en-1-yl)glutaryl-CoA <=> 7-Methyl-3-oxo-6-octenoyl-CoA. 3-Hydroxy-3-(4-methylpent-3-en-1-yl)glutaryl-CoA <=> 7-Methyl-3-oxo-6-octenoyl-CoA + Acetate (R08090, EC 4.1.3.4). Catalysed by hydroxymethylglutaryl-CoA lyase: yngG (B657_18230).
7-Methyl-3-oxo-6-octenoyl-CoA <=> 5-Methylhex-4-enoyl-CoA + Acetyl-CoA. 7-Methyl-3-oxo-6-octenoyl-CoA + CoA <=> 5-Methylhex-4-enoyl-CoA + Acetyl-CoA (R08091, EC 2.3.1.16). Catalysed by acetyl-CoA acyltransferase: fadA.
5-Methyl-3-oxo-4-hexenoyl-CoA <=> 3-Methylcrotonyl-CoA. 5-Methyl-3-oxo-4-hexenoyl-CoA + CoA <=> 3-Methylcrotonyl-CoA + Acetyl-CoA (R08095, EC 2.3.1.16). Catalysed by acetyl-CoA acyltransferase: fadA.
O-Phospho-L-serine <=> 3-Phosphonooxypyruvate. O-Phospho-L-serine + 2-Oxoglutarate <=> 3-Phosphonooxypyruvate + L-Glutamate (R04173, EC 2.6.1.52). Catalysed by phosphoserine aminotransferase: serC (B657_10020).
2,3,4,5-Tetrahydrodipicolinate <=> (2S,4S)-4-Hydroxy-2,3,4,5-tetrahydrodipicolinate. 2,3,4,5-Tetrahydrodipicolinate + NAD+ + H2O <=> (2S,4S)-4-Hydroxy-2,3,4,5-tetrahydrodipicolinate + NADH + H+ (R04198, EC 1.17.1.8). Catalysed by 4-hydroxy-tetrahydrodipicolinate reductase: dapB (B657_22490).
2,3,4,5-Tetrahydrodipicolinate <=> (2S,4S)-4-Hydroxy-2,3,4,5-tetrahydrodipicolinate. 2,3,4,5-Tetrahydrodipicolinate + NADP+ + H2O <=> (2S,4S)-4-Hydroxy-2,3,4,5-tetrahydrodipicolinate + NADPH + H+ (R04199, EC 1.17.1.8). Catalysed by 4-hydroxy-tetrahydrodipicolinate reductase: dapB.
N-Succinyl-LL-2,6-diaminoheptanedioate <=> N-Succinyl-2-L-amino-6-oxoheptanedioate. N-Succinyl-LL-2,6-diaminoheptanedioate + 2-Oxoglutarate <=> N-Succinyl-2-L-amino-6-oxoheptanedioate + L-Glutamate (R04475, EC 2.6.1.17). Catalysed by acetylornithine/N-succinyldiaminopimelate aminotransferase: argD (B657_11220).
3-Sulfocatechol <=> 2-Hydroxymuconate. 3-Sulfocatechol + Oxygen + H2O <=> 2-Hydroxymuconate + Sulfite (R07795, EC 1.13.11.2). Catalysed by catechol 2,3-dioxygenase: catE.
Parathion <=> Paraoxon. Parathion + [Reduced NADPH---hemoprotein reductase] + Oxygen <=> Paraoxon + [Oxidized NADPH---hemoprotein reductase] + Sulfur + H2O (R05259, EC 1.14.14.1). Catalysed by cytochrome P450 / NADPH-cytochrome P450 reductase: cypD (B657_07250), cypB (B657_27160).
Chloroacetaldehyde <=> Chloroacetic acid. Chloroacetaldehyde + NAD+ + H2O <=> Chloroacetic acid + NADH + H+ (R05286, EC 1.2.1.3). Catalysed by aldehyde dehydrogenase (NAD+): dhaS, ywdH, aldY, aldX.
Chloroacetic acid <=> Glycolate. Chloroacetic acid + H2O <=> Glycolate + Hydrochloric acid (R05287, EC 3.8.1.2). Catalysed by 2-haloacid dehalogenase: yfnB (B657_07330).
trans-3-Chloro-2-propene-1-ol <=> trans-3-Chloroallyl aldehyde. trans-3-Chloro-2-propene-1-ol + NAD+ <=> trans-3-Chloroallyl aldehyde + NADH + H+ (R05233, EC 1.1.1.1). Catalysed by S-(hydroxymethyl)glutathione dehydrogenase / alcohol dehydrogenase: adhB.
trans-3-Chloroallyl aldehyde <=> trans-3-Chloroacrylic acid. trans-3-Chloroallyl aldehyde + H2O <=> trans-3-Chloroacrylic acid + 2 H+ (R05237, EC 1.2.1.3). Catalysed by aldehyde dehydrogenase (NAD+): dhaS, ywdH, aldY, aldX.
cis-3-Chloro-2-propene-1-ol <=> cis-3-Chloroallyl aldehyde. cis-3-Chloro-2-propene-1-ol + NAD+ <=> cis-3-Chloroallyl aldehyde + NADH + H+ (R05234, EC 1.1.1.1). Catalysed by S-(hydroxymethyl)glutathione dehydrogenase / alcohol dehydrogenase: adhB.
cis-3-Chloroallyl aldehyde <=> cis-3-Chloroacrylic acid. cis-3-Chloroallyl aldehyde + H2O <=> cis-3-Chloroacrylic acid + 2 H+ (R05238, EC 1.2.1.3). Catalysed by aldehyde dehydrogenase (NAD+): dhaS, ywdH, aldY, aldX.
3-Vinylcatechol <=> 2-Hydroxy-6-oxoocta-2,4,7-trienoate. 3-Vinylcatechol + Oxygen <=> 2-Hydroxy-6-oxoocta-2,4,7-trienoate (R05404, EC 1.13.11.2). Catalysed by catechol 2,3-dioxygenase: catE.
Benzoylacetyl-CoA <=> Benzoyl-CoA. Benzoylacetyl-CoA + CoA <=> Benzoyl-CoA + Acetyl-CoA (R05506, EC 2.3.1.16). Catalysed by acetyl-CoA acyltransferase: fadA.
4-Chlorocatechol <=> 5-Chloro-2-hydroxymuconic semialdehyde. 4-Chlorocatechol + Oxygen <=> 5-Chloro-2-hydroxymuconic semialdehyde (R05406, EC 1.13.11.2). Catalysed by catechol 2,3-dioxygenase: catE.
D-Mannonate <=> 2-Dehydro-3-deoxy-D-gluconate. D-Mannonate <=> 2-Dehydro-3-deoxy-D-gluconate + H2O (R05606, EC 4.2.1.8). Catalysed by mannonate dehydratase: uxuA (B657_12340).
1-Hydroxymethylnaphthalene <=> 1-Naphthaldehyde. 1-Hydroxymethylnaphthalene + NAD+ <=> 1-Naphthaldehyde + NADH + H+ (R06917, EC 1.1.1.1). Catalysed by S-(hydroxymethyl)glutathione dehydrogenase / alcohol dehydrogenase: adhB.
(2-Naphthyl)methanol <=> 2-Naphthaldehyde. (2-Naphthyl)methanol + NAD+ <=> 2-Naphthaldehyde + NADH + H+ (R06927, EC 1.1.1.1). Catalysed by S-(hydroxymethyl)glutathione dehydrogenase / alcohol dehydrogenase: adhB.
3-Hydroxy-5-oxohexanoate <=> 3-Hydroxy-5-oxohexanoyl-CoA. 3-Hydroxy-5-oxohexanoate + Acetyl-CoA <=> 3-Hydroxy-5-oxohexanoyl-CoA + Acetate (R07832, EC 2.8.3.8). Catalysed by acetate CoA/acetoacetate CoA-transferase alpha subunit: yodS (B657_19730); acetate CoA/acetoacetate CoA-transferase beta subunit: yodR (B657_19720).
1D-chiro-Inositol <=> 1-Keto-D-chiro-inositol. 1D-chiro-Inositol + NAD+ <=> 1-Keto-D-chiro-inositol + NADH + H+ (R09951, EC 1.1.1.369). Catalysed by myo-inositol 2-dehydrogenase / D-chiro-inositol 1-dehydrogenase: yrbE, iolG.
1-Keto-D-chiro-inositol <=> 2,4,6/3,5-Pentahydroxycyclohexanone (R09952, EC 5.3.99.11). Catalysed by 2-keto-myo-inositol isomerase: iolI (B657_39680).
scyllo-Inositol <=> 2,4,6/3,5-Pentahydroxycyclohexanone. scyllo-Inositol + NAD+ <=> 2,4,6/3,5-Pentahydroxycyclohexanone + NADH + H+ (R09953, EC 1.1.1.370). Catalysed by scyllo-inositol 2-dehydrogenase (NAD+): yisS (B657_10850).
scyllo-Inositol <=> 2,4,6/3,5-Pentahydroxycyclohexanone. scyllo-Inositol + NADP+ <=> 2,4,6/3,5-Pentahydroxycyclohexanone + NADPH + H+ (R09954, EC 1.1.1.371, 1.1.1.-). Catalysed by scyllo-inositol 2-dehydrogenase (NADP+): yvaA (B657_33530); scyllo-inositol 2-dehydrogenase (NADP+): yulF (B657_31170).
Methanesulfonic acid <=> Sulfite. Methanesulfonic acid + Reduced FMN + Oxygen <=> FMN + Sulfite + H2O + Formaldehyde (R10206, EC 1.14.14.34, 1.14.14.5). Catalysed by alkanesulfonate monooxygenase: ssuD (B657_08860).
3,24-Dioxocholest-4-en-26-oyl-CoA <=> 3-Oxochol-4-en-24-oyl-CoA. 3,24-Dioxocholest-4-en-26-oyl-CoA + CoA <=> 3-Oxochol-4-en-24-oyl-CoA + Propanoyl-CoA (R13467, EC 2.3.1.16). Catalysed by acetyl-CoA acyltransferase: fadA.
3,22-Dioxochol-4-en-24-oyl-CoA <=> 3-Oxopregnene-20-carboxyl-CoA. 3,22-Dioxochol-4-en-24-oyl-CoA + CoA <=> 3-Oxopregnene-20-carboxyl-CoA + Acetyl-CoA (R13471, EC 2.3.1.16). Catalysed by acetyl-CoA acyltransferase: fadA.
3-[(3aS,4S,5R,7aS)-5-Hydroxy-7a-methyl-1-oxooctahydro-1H-inden-4-yl]-3-oxopropanoyl-CoA <=> (3aS,4S,5R,7aS)-5-Hydroxy-7a-methyl-1-oxooctahydro-1H-indene-4-carboxyl-CoA + Acetyl-CoA. 3-[(3aS,4S,5R,7aS)-5-Hydroxy-7a-methyl-1-oxooctahydro-1H-inden-4-yl]-3-oxopropanoyl-CoA + CoA <=> (3aS,4S,5R,7aS)-5-Hydroxy-7a-methyl-1-oxooctahydro-1H-indene-4-carboxyl-CoA + Acetyl-CoA (R13479, EC 2.3.1.16). Catalysed by acetyl-CoA acyltransferase: fadA.
9-Carboxy-6-methyl-3,7-dioxononanoyl-CoA <=> 7-Carboxy-4-methyl-5-oxoheptanoyl-CoA. 9-Carboxy-6-methyl-3,7-dioxononanoyl-CoA + CoA <=> 7-Carboxy-4-methyl-5-oxoheptanoyl-CoA + Acetyl-CoA (R13483, EC 2.3.1.16). Catalysed by acetyl-CoA acyltransferase: fadA.

## Other genes on the map
kduI (B657_22130): 5-keto-4-deoxyuronate isomerase [K01815; EC 5.3.1.17]

## Modules complete in this genome
Formaldehyde assimilation, ribulose monophosphate pathway (M00345)
Pentose phosphate pathway (Pentose phosphate cycle) (M00004)
Pentose phosphate pathway, oxidative phase, glucose-6P => ribulose-5P (M00006)
Pentose phosphate pathway, non-oxidative phase, fructose-6P => ribose-5P (M00007)
Assimilatory sulfate reduction, sulfate => H2S (M00176)
Assimilatory nitrate reduction, nitrate => ammonia (M00531)
Galacturonate degradation, bacteria, galacturonate => pyruvate + glyceraldehyde-3P (M00631)
Phosphate acetyltransferase-acetate kinase pathway, acetyl-CoA => acetate (M00579)
Methylcitrate cycle (M00982)
